One subsystem of Model Exported from COBRA Toolbox (emilpaulitz/PCM), a genome-scale metabolic model of an organism or community that the file does not name: 4 reactions and 6 genes.

1. UDPG epimerase, EC 5.1.3.2
   UDP-Glucose <=> UDP-alpha-D-galactose  (chloroplast)
   KEGG R00291

2. UDP-glucose:alpha-D-galactose-1-phosphate uridylyltransferase, EC 2.7.7.12
   UDP-Glucose + alpha-D-Galactose 1-phosphate <=> UDP-alpha-D-galactose + 2 H+, proton + Glucose 1-phosphate  (chloroplast)
   Note: Evidence and GPR from Uniprot or BRENDA

3. UTP:alpha-D-galactose-1-phosphate uridylyltransferase, EC 2.7.7.10, 2.7.7.64
   Uridine triphosphate + alpha-D-Galactose 1-phosphate <=> Diphosphate, Pyrophosphate + UDP-alpha-D-galactose + H+, proton  (chloroplast)
   Genes: Potri.002G077400 or Potri.005G183200 or Potri.019G034400 or Potri.006G233200
   Note: Evidence and GPR from Uniprot or BRENDA

4. ATP:alpha-D-galactose 1-phosphotransferase, EC 2.7.1.6
   Adenosine 5-triphosphate + H+, proton + alpha-D-Galactose <=> Adenosine 5-diphosphate + alpha-D-Galactose 1-phosphate  (chloroplast)
   Genes: Potri.008G102800 or Potri.010G148100
   Note: Evidence and GPR from Uniprot or BRENDA

Subsystem: MetaCyc:stachyose degradation